971.0 (lanl/friendlyNets): Arginine and proline metabolism
Organism: Pseudoselenomonas ruminantium
18 reactions and 18 genes.
The model file names no subsystems; reactions are grouped by the subsystem or pathway that their identifiers have in BiGG, VMH, KEGG or MetaCyc, so a group may be only a fragment of its pathway.

1. N2-Acetyl-L-ornithine:2-oxoglutarate aminotransferase, EC 2.6.1.11
   2-Oxoglutarate + N-Acetylornithine ⇌ 2-Acetamido-5-oxopentanoate + L-Glutamate  (cytosol)
   Genes: SFA73509.1

2. ATP:L-glutamate 5-phosphotransferase, EC 2.7.2.11
   L-Glutamate + ATP → L-Glutamyl 5-phosphate + ADP  (cytosol)
   Genes: SFA96313.1

3. L-glutamate-5-semialdehyde:NADP+ 5-oxidoreductase (phosphorylating), EC 1.2.1.41
   NADPH + H+ + L-Glutamyl 5-phosphate → L-Glutamate5-semialdehyde + NADP + Phosphate  (cytosol)
   Genes: SFA96325.1

4. L-glutamate 5-semialdehyde dehydratase (spontaneous)
   L-Glutamate5-semialdehyde → H2O + H+ + 1-Pyrroline-5-carboxylate  (cytosol)

5. L-Proline:NADP+ 5-oxidoreductase, EC 1.5.1.2
   NADP + L-Proline ⇌ 1-Pyrroline-5-carboxylate + NADPH + 2 H+  (cytosol)
   Genes: SFB03758.1

6. L-Proline:NAD+ 5-oxidoreductase, EC 1.5.1.2
   NAD + L-Proline ⇌ NADH + 2 H+ + 1-Pyrroline-5-carboxylate  (cytosol)
   Genes: SFB03758.1

7. Acetyl-CoA:L-glutamate N-acetyltransferase, EC 2.3.1.1
   Acetyl-CoA + L-Glutamate → N-Acetyl-L-glutamate + CoA + H+  (cytosol)
   Genes: SFA73482.1 or SFA72129.1 or SFA89477.1

8. N2-Acetyl-L-ornithine:L-glutamate N-acetyltransferase, EC 2.3.1.35
   N-Acetylornithine + L-Glutamate ⇌ Ornithine + N-Acetyl-L-glutamate  (cytosol)
   Genes: SFA73482.1

9. L-ornithine carboxy-lyase (putrescine-forming), EC 4.1.1.17
   Ornithine + H+ → Putrescine + CO2  (cytosol)
   Genes: SFA92259.1

10. carboxyspermidine:NADP+ oxidoreductase, EC 1.5.1.-, 1.5.1.43
   NADPH + H+ + Putrescine + L-Aspartate4-semialdehyde ⇌ H2O + NADP + (2S)-2-amino-5-[(3-aminopropyl)amino]pentanoate  (cytosol)
   Genes: SFA91441.1

11. carboxyspermidine carboxy-lyase (spermidine-forming), EC 4.1.1.-, 4.1.1.96
   (2S)-2-amino-5-[(3-aminopropyl)amino]pentanoate + H+ → CO2 + Spermidine  (cytosol)
   Genes: SFA91451.1

12. Carbamoyl-phosphate:L-ornithine carbamoyltransferase, EC 2.1.3.3
   Ornithine + Carbamoylphosphate → Phosphate + H+ + Citrulline  (cytosol)
   Genes: SFA73520.1

13. ATP:N-acetyl-L-glutamate 5-phosphotransferase, EC 2.7.2.8
   ATP + N-Acetyl-L-glutamate ⇌ n-acetylglutamyl-phosphate + ADP  (cytosol)
   Genes: SFA73495.1

14. N-acetyl-L-glutamate-5-semialdehyde:NADP+ 5-oxidoreductase (phosphrylating), EC 1.2.1.38
   NADPH + H+ + n-acetylglutamyl-phosphate → NADP + Phosphate + 2-Acetamido-5-oxopentanoate  (cytosol)
   Genes: SFA73475.1

15. 4-Guanidinobutanamide amidohydrolase, EC 3.5.1.4
   4-Guanidinobutanamide + H2O → 4-Guanidinobutanoate + NH3  (cytosol)
   Genes: SFB04334.1

16. L-arginine carboxy-lyase (agmatine-forming), EC 4.1.1.19
   L-Arginine + H+ → Agmatine + CO2  (cytosol)
   Genes: SFA83673.1 or SFA91418.1

17. Agmatine iminohydrolase, EC 3.5.3.12
   H2O + Agmatine → NH3 + N-Carbamoylputrescine  (cytosol)
   Genes: SFA91464.1

18. N-Carbamoylputrescine amidohydrolase, EC 3.5.1.53
   N-Carbamoylputrescine + H2O + 2 H+ → CO2 + NH3 + Putrescine  (cytosol)
   Genes: SFA91473.1